new_reduced.xml (JoPkb/RBA_cutsets): Reactions with no subsystem (part 3 of 3)
Organism: an organism or community that the file does not name
1325 reactions.

reaction | equation | compartment | EC | gene rule | PMID
rsub_523 | m1668 + m3097 + m3543 <-> m1716 + m2086 + m3093 | int | - | - | -
rsub_524 | m202 + m1668 + m3543 <-> m1716 + m2086 + m3752 | int | - | - | -
rsub_526 | m187 + m1668 + m3543 <-> m1716 + m2086 + m2369 | int | - | - | -
rsub_527 | m239 + m1668 + m3543 <-> m1716 + m2086 + m2301 | int | - | - | -
rsub_528 | m279 + m1716 + m2086 <-> m276 + m1668 + m3543 | int | - | - | -
rsub_529 | m218 + m1716 + m2086 <-> m215 + m1668 + m3543 | int | - | - | -
rsub_530 | m168 + m1668 + m3543 <-> m1716 + m2086 + m2219 | int | - | - | -
rsub_53 | m1716 + m1806 + m2674 -> m1604 + m3532 | int | - | - | -
rsub_531 | m24 + m1716 + m2086 <-> m30 + m1668 + m3543 | int | - | - | -
rsub_532 | m516 + m1716 + m2086 <-> m522 + m1668 + m3543 | int | - | - | -
rsub_533 | m420 + m1716 + m2086 <-> m425 + m1668 + m3543 | int | - | - | -
rsub_534 | m479 + m1716 + m2086 <-> m483 + m1668 + m3543 | int | - | - | -
rsub_535 | m1668 + m3100 + m3543 <-> m1716 + m2086 + m3086 | int | - | - | -
rsub_536 | m1668 + m2504 + m3543 <-> m1716 + m2086 + m2498 | int | - | - | -
rsub_537 | m1668 + m2235 + m3543 <-> m1716 + m2086 + m2231 | int | - | - | -
rsub_538 | m1668 + m1699 + m3543 <-> m1690 + m1716 + m2086 | int | - | - | -
rsub_625 | m1342 + m1690 + m2674 + m3274 <-> m571 + m2666 + m3054 + m3279 | int | - | - | -
rsub_382 | m2674 + m3265 + m3490 <-> m2666 + m3270 + m3492 | int | - | - | -
rsub_384 | m2666 + m3279 + m3492 <-> m2674 + m3274 + m3490 | int | - | - | -
rsub_253 | m1790 + m3845 <-> m2153 + m2674 + m3416 | int | - | - | -
rsub_288 | m2674 + m3999 <-> m2553 + m4014 | int | - | - | -
rsub_155 | m2553 + m3996 <-> m1656 + m3999 | int | - | - | -
rsub_153 | m3999 -> m3996 | int | - | - | -
rsub_789 | m2482 + m3996 <-> m2480 + m3989 | int | - | - | -
rsub_791 | m2480 + m2674 <-> m2482 + m2485 | int | - | - | -
rsub_788 | m3008 + m4004 <-> m2482 + m3989 | int | - | - | -
rsub_792 | m2482 + m2674 <-> m3008 + m3248 | int | - | - | -
rsub_793 | m2622 + 2 m2674 <-> m3008 + m3248 + m3259 | int | - | - | -
rsub_413 | m2875 + m3248 + m4043 <-> m2841 + m3543 + m4004 | int | - | - | -
rsub_157 | m1790 + m2875 <-> m2116 + m2841 | int | - | - | -
rsub_176 | m1790 + m3481 <-> m2116 + m3612 | int | - | - | -
rsub_435 | m1790 + m3538 <-> m2116 + m2680 | int | - | - | -
rsub_780 | m2116 + m3514 <-> m1794 + m2666 + m3543 | int | - | - | -
rsub_811 | m712 + m1794 -> m751 + m2071 | int | - | - | -
rsub_813 | m738 + m1590 <-> m751 + m2086 | int | - | - | -
rsub_540 | m271 + m1716 + m2086 <-> m268 + m1668 + m3543 | int | - | - | -
rsub_541 | m210 + m1716 + m2086 <-> m207 + m1668 + m3543 | int | - | - | -
rsub_542 | m165 + m1716 + m2086 <-> m161 + m1668 + m3543 | int | - | - | -
rsub_691 | m161 + m2674 <-> m165 + m2086 | int | - | - | -
rsub_543 | m18 + m1716 + m2086 <-> m21 + m1668 + m3543 | int | - | - | -
rsub_544 | m53 + m1716 + m2086 <-> m59 + m1668 + m3543 | int | - | - | -
rsub_545 | m431 + m1668 + m3543 <-> m434 + m1716 + m2086 | int | - | - | -
rsub_699 | 0.001 m7 + 0.001 m11 + 0.001 m14 + 0.001 m21 + 0.001 m30 + 0.001 m36 + 0.001 m43 + 0.001 m50 + 0.001 m59 + 0.001 m64 + 0.011 m161 + 0.1862 m168 + 0.001 m181 + 0.0572 m187 + 0.001 m196 + 0.005 m202 + 0.001 m207 + 0.001 m215 + 0.001 m223 + 0.001 m229 + 0.0086 m233 + 0.0658 m239 + 0.001 m245 + 0.0348 m251 + 0.001 m257 + 0.001 m263 + 0.001 m268 + 0.001 m276 + 0.001 m425 + 0.001 m431 + 0.001 m483 + 0.001 m522 + 0.001 m1431 + 0.0116 m1492 + 0.001 m1536 + 0.001 m1539 + 0.401 m1699 + 2 m1716 + 0.0262 m2059 + 0.0178 m2235 + 0.001 m2271 + 0.001 m2345 + 0.0022 m2504 + m2581 + 0.001 m2701 + 0.001 m2750 + 0.001 m2773 + 0.001 m2778 + 0.001 m3032 + 0.007 m3097 + 0.0354 m3100 + 0.011 m3219 + 0.001 m3324 + 0.0646 m3388 + 0.001 m3435 + 0.0674 m3439 + 0.001 m3466 + m3686 + 0.9462 m3758 + 0.001 m3813 + 0.001 m3935 + 0.001 m3942 -> 2 m1604 + 2 m2086 + m3532 + m3598 | int | - | - | -
rsub_636 | m2674 + m3032 <-> m2086 + m3029 | int | - | - | -
rsub_637 | m2674 + m3942 <-> m2086 + m3945 | int | - | - | -
rsub_638 | m2674 + m3219 <-> m2086 + m3215 | int | - | - | -
rsub_639 | m263 + m2674 <-> m260 + m2086 | int | - | - | -
rsub_640 | m229 + m2674 <-> m226 + m2086 | int | - | - | -
rsub_641 | m1431 + m2674 <-> m2086 + m3519 | int | - | - | -
rsub_642 | m2674 + m3466 <-> m2086 + m3469 | int | - | - | -
rsub_643 | m2674 + m3439 <-> m2086 + m3424 | int | - | - | -
rsub_644 | m2674 + m3435 <-> m2086 + m3429 | int | - | - | -
rsub_646 | m2674 + m2750 <-> m2086 + m3179 | int | - | - | -
rsub_647 | m7 + m2674 <-> m4 + m2086 | int | - | - | -
rsub_649 | m2674 + m3758 <-> m2086 + m3748 | int | - | - | -
rsub_650 | m50 + m2674 <-> m47 + m2086 | int | - | - | -
rsub_651 | m2059 + m2674 <-> m2056 + m2086 | int | - | - | -
rsub_652 | m2674 + m3388 <-> m2086 + m3384 | int | - | - | -
rsub_653 | m257 + m2674 <-> m2086 + m2361 | int | - | - | -
rsub_654 | m223 + m2674 <-> m221 + m2086 | int | - | - | -
rsub_655 | m196 + m2674 <-> m190 + m2086 | int | - | - | -
rsub_656 | m2674 + m3324 <-> m2086 + m3327 | int | - | - | -
rsub_657 | m2345 + m2674 <-> m2086 + m2339 | int | - | - | -
rsub_658 | m43 + m2674 <-> m40 + m2086 | int | - | - | -
rsub_659 | m14 + m2674 <-> m2053 + m2086 | int | - | - | -
rsub_662 | m181 + m2674 <-> m2086 + m3182 | int | - | - | -
rsub_663 | m2674 + m2701 <-> m2086 + m2704 | int | - | - | -
rsub_664 | m2271 + m2674 <-> m1723 + m2086 | int | - | - | -
rsub_665 | m36 + m2674 <-> m2050 + m2086 | int | - | - | -
rsub_666 | m11 + m2674 <-> m2047 + m2086 | int | - | - | -
rsub_667 | m2674 + m3935 <-> m2086 + m3930 | int | - | - | -
rsub_668 | m2674 + m3813 <-> m2086 + m3081 | int | - | - | -
rsub_669 | m64 + m2674 <-> m2086 + m3289 | int | - | - | -
rsub_670 | m2674 + m2773 <-> m1803 + m2086 | int | - | - | -
rsub_671 | m2674 + m2778 <-> m2086 + m4069 | int | - | - | -
rsub_672 | m2674 + m3097 <-> m2086 + m3093 | int | - | - | -
rsub_673 | m202 + m2674 <-> m2086 + m3752 | int | - | - | -
rsub_674 | m251 + m2674 <-> m2086 + m3392 | int | - | - | -
rsub_675 | m187 + m2674 <-> m2086 + m2369 | int | - | - | -
rsub_676 | m239 + m2674 <-> m2086 + m2301 | int | - | - | -
rsub_677 | m276 + m2674 <-> m279 + m2086 | int | - | - | -
rsub_678 | m215 + m2674 <-> m218 + m2086 | int | - | - | -
rsub_679 | m168 + m2674 <-> m2086 + m2219 | int | - | - | -
rsub_680 | m30 + m2674 <-> m24 + m2086 | int | - | - | -
rsub_681 | m522 + m2674 <-> m516 + m2086 | int | - | - | -
rsub_682 | m425 + m2674 <-> m420 + m2086 | int | - | - | -
rsub_683 | m483 + m2674 <-> m479 + m2086 | int | - | - | -
rsub_684 | m2674 + m3100 <-> m2086 + m3086 | int | - | - | -
rsub_685 | m2504 + m2674 <-> m2086 + m2498 | int | - | - | -
rsub_686 | m2235 + m2674 <-> m2086 + m2231 | int | - | - | -
rsub_687 | m1699 + m2674 <-> m1690 + m2086 | int | - | - | -
rsub_628 | m1690 + 2 m2640 + 2 m2666 + 2 m3342 <-> m2645 + 2 m2674 + m3057 | int | - | - | -
rsub_398 | m2645 + m2666 + m3270 <-> 2 m2640 + m3265 | int | - | - | -
rsub_400 | 2 m2640 + m2682 <-> m2645 + 2 m2674 | int | - | - | -
rsub_623 | m1327 + 2 m2640 + 2 m2666 + m3342 <-> m2645 + 2 m2674 + m3057 | int | - | - | -
rsub_3 | m2674 + m2829 + m3274 -> m2673 + m3279 + m3342 | int | - | - | -
rsub_958 | m2673 <-> m2666 | int | - | - | -
rsub_408 | m996 + m2674 + m3274 <-> m1734 + m2666 + m3279 | int | - | - | -
rsub_411 | m996 + m2674 + m3265 <-> m1734 + m2666 + m3270 | int | - | - | -
rsub_447 | m2674 + m3265 <-> m1614 + m2666 + m3304 | int | - | - | -
rsub_446 | m3265 <-> m1614 + m3304 | int | - | - | -
rsub_873 | m3302 + m3543 <-> m3304 + m3597 | int | - | - | -
rsub_458 | m2666 + m3270 + m3355 <-> m3158 + m3265 | int | - | - | -
rsub_465 | m2465 + m2674 <-> m3158 | int | - | - | -
rsub_348 | m3265 + m3279 <-> m3270 + m3274 | int | - | - | -
rsub_354 | m3265 + m3279 <-> m3270 + m3274 | int | - | - | -
rsub_388 | m3265 + m3279 <-> m3270 + m3274 | int | - | - | -
rsub_389 | m3265 + m3279 <-> m3270 + m3274 | int | - | - | -
rsub_390 | m3265 + m3279 <-> m3270 + m3274 | int | - | - | -
rsub_391 | m3265 + m3279 <-> m3270 + m3274 | int | - | - | -
rsub_392 | m3265 + m3279 <-> m3270 + m3274 | int | - | - | -
rsub_633 | m3057 + 2 m3265 + 2 m3279 + m3342 <-> m770 + 2 m3270 + 2 m3274 | int | - | - | -
rsub_713 | m3270 + m3274 <-> m3265 + m3279 | int | - | - | -
rsub_763 | m2223 + m2666 + m3270 <-> m3265 + m3707 | int | - | - | -
rsub_807 | m3265 + m3581 <-> m2666 + m3270 + m3588 | int | - | - | -
rsub_484 | 5 m2669 + m3271 + m3988 <-> 4 m2666 + m3266 + m3987 | int | - | - | -
rsub_485 | 2 m2666 + 2 m3343 <-> m2682 + m3342 | int | - | - | -
rsub_364 | m2674 + m3230 + m3342 <-> m1553 + m2682 + m3719 | int | - | - | -
rsub_381 | m2674 + m3492 <-> m2682 + m3490 | int | - | - | -
rsub_627 | m571 + m3342 <-> m1342 + m2682 | int | - | - | -
rsub_626 | m1342 + 2 m2674 <-> m571 + 2 m2666 + m3342 | int | - | - | -
rsub_602 | 2 m2666 + m3162 + 2 m3279 + m3816 -> 2 m344 + m2081 + 2 m3274 + m3424 | int | - | - | -
rsub_604 | m2666 + m3279 + m3342 + m3439 <-> 2 m2674 + m3274 + m3435 | int | - | - | -
rsub_605 | m2666 + m3279 + m3342 + m3439 <-> m1492 + 2 m2674 + m3274 | int | - | - | -
rsub_744 | m1492 + m3707 <-> m659 + m2086 | int | - | - | -
rsub_688 | m233 + m2674 <-> m1617 + m2086 | int | - | - | -
rsub_982 | m1619 <-> m1617 | int | - | - | -
rsub_689 | m268 + m2674 <-> m271 + m2086 | int | - | - | -
rsub_690 | m207 + m2674 <-> m210 + m2086 | int | - | - | -
rsub_692 | m21 + m2674 <-> m18 + m2086 | int | - | - | -
rsub_693 | m59 + m2674 <-> m53 + m2086 | int | - | - | -
rsub_694 | m431 + m2674 <-> m434 + m2086 | int | - | - | -
rsub_731 | m1589 + m3731 <-> m2086 + m2239 | int | - | - | -
rsub_741 | m7 + m11 + m14 + m21 + m30 + m36 + m43 + m50 + m59 + m64 + m181 + m196 + m207 + m215 + m223 + m229 + m245 + m257 + m263 + m268 + m276 + m425 + m431 + m483 + m522 + m1431 + m1536 + m1539 + 45.6 m2235 + m2271 + m2345 + m2701 + m2750 + m2773 + m2778 + m3032 + m3324 + m3435 + m3466 + 86.6 m3707 + m3813 + m3935 + m3942 <-> m634 + m635 + m636 + m637 + m638 + m639 + m640 + m641 + m642 + m643 + m644 + m645 + m646 + m647 + m651 + m652 + m653 + m654 + m656 + m660 + m661 + m663 + m664 + m665 + m666 + m667 + m668 + m669 + 45.6 m674 + m675 + m676 + m678 + m679 + m680 + m681 + m682 + m692 + m695 + m696 + m698 + m699 + m700 + 86.6 m2086 | int | - | - | -
rsub_742 | m3219 + m3707 <-> m691 + m2086 | int | - | - | -
rsub_743 | m3439 + m3707 <-> m694 + m2086 | int | - | - | -
rsub_745 | m3707 + m3758 <-> m697 + m2086 | int | - | - | -
rsub_746 | m2059 + m3707 <-> m672 + m2086 | int | - | - | -
rsub_747 | m3388 + m3707 <-> m693 + m2086 | int | - | - | -
rsub_748 | m3097 + m3707 <-> m690 + m2086 | int | - | - | -
rsub_749 | m202 + m3707 <-> m655 + m2086 | int | - | - | -
rsub_750 | m251 + m3707 <-> m662 + m2086 | int | - | - | -
rsub_751 | m187 + m3707 <-> m650 + m2086 | int | - | - | -
rsub_752 | m239 + m3707 <-> m657 + m2086 | int | - | - | -
rsub_753 | m168 + m3707 <-> m648 + m2086 | int | - | - | -
rsub_754 | m3100 + m3707 <-> m689 + m2086 | int | - | - | -
rsub_755 | m2504 + m3707 <-> m677 + m2086 | int | - | - | -
rsub_756 | m1699 + m3707 <-> m670 + m2086 | int | - | - | -
rsub_757 | m233 + m3707 <-> m658 + m2086 | int | - | - | -
rsub_758 | m161 + m3707 <-> m649 + m2086 | int | - | - | -
rsub_759 | m688 + m1590 <-> m2086 + m3508 | int | - | - | -
rsub_767 | m2086 + m3505 -> 0.0005 m7 + 0.0005 m11 + 0.0005 m14 + 0.0005 m21 + 0.0005 m30 + 0.0005 m36 + 0.0005 m43 + 0.0005 m50 + 0.0005 m59 + 0.0005 m64 + 0.0124 m161 + 0.0269 m168 + 0.0005 m181 + 0.0043 m187 + 0.0005 m196 + 0.0027 m202 + 0.0005 m207 + 0.0005 m215 + 0.0005 m223 + 0.0005 m229 + 0.0031 m233 + 0.0101 m239 + 0.0005 m245 + 0.0179 m251 + 0.0005 m257 + 0.0005 m263 + 0.0005 m268 + 0.0005 m276 + 0.0005 m425 + 0.0005 m431 + 0.0005 m483 + 0.0005 m522 + 0.0005 m634 + 0.0005 m635 + 0.0005 m636 + 0.0005 m637 + 0.0005 m638 + 0.0005 m639 + 0.0005 m640 + 0.0005 m641 + 0.0005 m642 + 0.0005 m643 + 0.0005 m644 + 0.0005 m645 + 0.0005 m646 + 0.0005 m647 + 0.0269 m648 + 0.0124 m649 + 0.0043 m650 + 0.0005 m651 + 0.0005 m652 + 0.0005 m653 + 0.0005 m654 + 0.0027 m655 + 0.0005 m656 + 0.0101 m657 + 0.0031 m658 + 0.0053 m659 + 0.0005 m660 + 0.0005 m661 + 0.0179 m662 + 0.0005 m663 + 0.0005 m664 + 0.0005 m665 + 0.0005 m666 + 0.0005 m667 + 0.0005 m668 + 0.0005 m669 + 0.2118 m670 + 0.0266 m672 + 0.0228 m674 + 0.0005 m675 + 0.0005 m676 + 0.0012 m677 + 0.0005 m678 + 0.0005 m679 + 0.0005 m680 + 0.0005 m681 + 0.0005 m682 + 0.0678 m689 + 0.0019 m690 + 0.0056 m691 + 0.0005 m692 + 0.136 m693 + 0.0678 m694 + 0.0005 m695 + 0.0005 m696 + 0.3553 m697 + 0.0005 m698 + 0.0005 m699 + 0.0005 m700 + 0.0005 m1431 + 0.0053 m1492 + 0.0005 m1536 + 0.0005 m1539 + 0.2118 m1699 + 0.0266 m2059 + 0.0228 m2235 + 0.0005 m2271 + 0.0005 m2345 + 0.0012 m2504 + 0.0005 m2701 + 0.0005 m2750 + 0.0005 m2773 + 0.0005 m2778 + 0.0005 m3032 + 0.0019 m3097 + 0.0678 m3100 + 0.0056 m3219 + 0.0005 m3324 + 0.136 m3388 + 0.0005 m3435 + 0.0678 m3439 + 0.0005 m3466 + 0.3553 m3758 + 0.0005 m3813 + 0.0005 m3935 + 0.0005 m3942 | int | - | - | -
rsub_962 | 0.0001 m7 + 0.0001 m11 + 0.0001 m14 + 0.0001 m21 + 0.0001 m30 + 0.0001 m36 + 0.0001 m43 + 0.0001 m50 + 0.0001 m59 + 0.0001 m64 + 0.0016 m161 + 0.0081 m168 + 0.0001 m181 + 0.0003 m187 + 0.0001 m196 + 0.0025 m202 + 0.0001 m207 + 0.0001 m215 + 0.0001 m223 + 0.0001 m229 + 0.0032 m233 + 0.0018 m239 + 0.0001 m245 + 0.0001 m251 + 0.0001 m257 + 0.0001 m263 + 0.0001 m268 + 0.0001 m276 + 0.0001 m425 + 0.0001 m431 + 0.0001 m483 + 0.0001 m522 + 0.0001 m1431 + 0.0229 m1492 + 0.0001 m1536 + 0.0001 m1539 + 0.0521 m1699 + 0.0217 m2059 + 0.0023 m2235 + 0.0001 m2271 + 0.0001 m2345 + 0.003 m2504 + 0.0001 m2701 + 0.0001 m2750 + 0.0001 m2773 + 0.0001 m2778 + 0.0001 m3032 + 0.0119 m3097 + 0.281 m3100 + 0.0024 m3219 + 0.0001 m3324 + 0.4226 m3388 + 0.0001 m3435 + 0.12 m3439 + 0.0001 m3466 + 0.0384 m3758 + 0.0001 m3813 + 0.0001 m3935 + 0.0001 m3942 <-> m1590 | int | - | - | -
rsub_812 | m1590 + m2674 <-> m2086 + m2432 | int | - | - | -
rsub_777 | m871 + m1585 <-> m2086 + m3454 | int | - | - | -
rsub_783 | m711 + m1586 <-> m2086 + m3459 | int | - | - | -
rsub_771 | m3459 + m3686 <-> m2407 + m3598 | int | - | - | -
rsub_774 | m3598 -> m2081 + m3459 | int | - | - | -
rsub_782 | m2674 + m3459 <-> m711 + m2426 | int | - | - | -
rsub_784 | m711 + 2 m2674 -> m2407 + m2426 + m3707 | int | - | - | -
rsub_764 | m2223 + m3987 <-> m3707 + m3988 | int | - | - | -
rsub_765 | m2223 + m2416 <-> m2412 + m3707 | int | - | - | -
rsub_617 | m2412 + m2666 + m3279 <-> m2416 + m3274 | int | - | - | -
rsub_618 | m2412 + m2666 + m3279 <-> m2416 + m3274 | int | - | - | -
rsub_619 | m2412 + m2666 + m3279 <-> m2416 + m3274 | int | - | - | -
rsub_620 | m2412 + m2666 + m3279 <-> m2416 + m3274 | int | - | - | -
rsub_938 | m2412 + m2666 + m3279 <-> m2416 + m3274 | int | - | - | -
rsub_630 | 4 m2666 + m3057 + 4 m3279 + 3 m3342 <-> m770 + 4 m2674 + 4 m3274 | int | - | - | -
rsub_629 | m2674 + m3054 <-> m3057 | int | - | - | -
rsub_720 | m1349 + 3 m2666 + 3 m3279 + m3342 <-> m1833 + 2 m2674 + 3 m3274 | int | - | - | -
rsub_732 | m2239 + m2674 <-> m2429 + m3731 | int | - | - | -
rsub_967 | m2429 -> 0.002 m4 + 0.002 m18 + 0.002 m24 + 0.002 m40 + 0.002 m47 + 0.002 m53 + 0.002 m165 + 0.002 m190 + 0.002 m210 + 0.002 m218 + 0.002 m221 + 0.002 m226 + 0.002 m260 + 0.002 m271 + 0.002 m279 + 0.002 m420 + 0.002 m434 + 0.002 m479 + 0.002 m516 + 0.002 m1498 + 0.002 m1510 + 0.002 m1533 + 0.002 m1542 + 0.002 m1617 + 0.0136 m1690 + 0.002 m1723 + 0.002 m1803 + 0.002 m2047 + 0.002 m2050 + 0.002 m2053 + 0.0453 m2056 + 0.003 m2219 + 0.002 m2231 + 0.002 m2301 + 0.002 m2339 + 0.002 m2361 + 0.0068 m2369 + 0.002 m2498 + 0.002 m2704 + 0.002 m3029 + 0.002 m3081 + 0.025 m3086 + 0.0075 m3093 + 0.002 m3179 + 0.002 m3182 + 0.011 m3215 + 0.002 m3289 + 0.002 m3327 + 0.061 m3384 + 0.002 m3392 + 0.557 m3424 + 0.0358 m3429 + 0.002 m3469 + 0.002 m3519 + 0.138 m3748 + 0.002 m3752 + 0.002 m3930 + 0.002 m3945 + 0.002 m4069 | int | - | - | -
rsub_634 | m1690 + m2666 + m3279 + 2 m3342 -> m2674 + m3274 + m3588 | int | - | - | -
rsub_735 | m2674 + m3999 <-> m2548 + m3989 | int | - | - | -
rsub_294 | m3481 + m3989 <-> m3612 + m4043 | int | - | - | -
rsub_219 | m2525 + m3481 <-> m2654 + m3612 | int | - | - | -
rsub_308 | m2313 + m3481 <-> m2319 + m3612 | int | - | - | -
rsub_368 | m3686 <-> m3295 + m3612 | int | - | - | -
rsub_341 | m1712 <-> m2465 + m3295 | int | - | - | -
rsub_370 | m3686 <-> m3295 + m3612 | int | - | - | -
rsub_371 | m3850 <-> m882 + m3295 | int | - | - | -
rsub_872 | m2565 + m3295 <-> m2570 + m2674 | int | - | - | -
rsub_1377 | m2571 <-> m2570 | int | - | - | -
rsub_798 | m2622 + m2674 <-> m2482 + m3259 | int | - | - | -
rsub_800 | m2674 + m4004 <-> m3248 + m3989 | int | - | - | -
rsub_946 | m2674 + m4001 <-> m2563 + m3989 | int | - | - | -
rsub_947 | m2674 + m4001 <-> m2563 + m3989 | int | - | - | -
rsub_814 | m751 + m2674 <-> m738 + m2432 | int | - | - | -
rsub_785 | m688 + m2432 + 2 m2671 + m3274 + 2 m3282 + m3441 -> m712 + m2089 + m2666 + 2 m3277 + m3279 + m3426 + m3532 | int | - | - | -
rsub_608 | m2089 + m3426 -> m2679 + m3441 | int | - | - | -
rsub_1398 | 2 m2679 + m3348 -> m2682 + m2686 | int | - | - | -
rsub_952 | m2682 + m3196 <-> m2446 + 2 m2674 | int | - | - | -
rsub_953 | m3196 + m3265 <-> m2446 + m2666 + m3270 | int | - | - | -
rsub_606 | m2666 + m3279 + m3342 + m3758 -> m2059 + 2 m2674 + m3274 | int | - | - | -
rsub_963 | 0.0005 m7 + 0.0005 m11 + 0.0005 m14 + 0.0005 m21 + 0.0005 m30 + 0.0005 m36 + 0.0005 m43 + 0.0005 m50 + 0.0005 m59 + 0.0005 m64 + 0.0039 m161 + 0.0252 m168 + 0.0005 m181 + 0.0109 m187 + 0.0005 m196 + 0.0026 m202 + 0.0005 m207 + 0.0005 m215 + 0.0005 m223 + 0.0005 m229 + 0.0011 m233 + 0.0056 m239 + 0.0005 m245 + 0.0178 m251 + 0.0005 m257 + 0.0005 m263 + 0.0005 m268 + 0.0005 m276 + 0.0005 m425 + 0.0005 m431 + 0.0005 m483 + 0.0005 m522 + 0.0005 m1431 + 0.0105 m1492 + 0.0005 m1536 + 0.0005 m1539 + 0.0709 m1699 + 0.0271 m2059 + 0.0228 m2235 + 0.0005 m2271 + 0.0005 m2345 + 0.0036 m2504 + 0.0005 m2701 + 0.0005 m2750 + 0.0005 m2773 + 0.0005 m2778 + 0.0005 m3032 + 0.0047 m3097 + 0.2479 m3100 + 0.0054 m3219 + 0.0005 m3324 + 0.1143 m3388 + 0.0005 m3435 + 0.2781 m3439 + 0.0005 m3466 + 0.1271 m3758 + 0.0005 m3813 + 0.0005 m3935 + 0.0005 m3942 <-> m1585 | int | - | - | -
rsub_964 | 0.0005 m7 + 0.0005 m11 + 0.0005 m14 + 0.0005 m21 + 0.0005 m30 + 0.0005 m36 + 0.0005 m43 + 0.0005 m50 + 0.0005 m59 + 0.0005 m64 + 0.0052 m161 + 0.0459 m168 + 0.0005 m181 + 0.0221 m187 + 0.0005 m196 + 0.0025 m202 + 0.0005 m207 + 0.0005 m215 + 0.0005 m223 + 0.0005 m229 + 0.0007 m233 + 0.0067 m239 + 0.0005 m245 + 0.0163 m251 + 0.0005 m257 + 0.0005 m263 + 0.0005 m268 + 0.0005 m276 + 0.0005 m425 + 0.0005 m431 + 0.0005 m483 + 0.0005 m522 + 0.0005 m1431 + 0.0327 m1492 + 0.0005 m1536 + 0.0005 m1539 + 0.2125 m1699 + 0.0285 m2059 + 0.0411 m2235 + 0.0005 m2271 + 0.0005 m2345 + 0.0011 m2504 + 0.0005 m2701 + 0.0005 m2750 + 0.0005 m2773 + 0.0005 m2778 + 0.0005 m3032 + 0.0166 m3097 + 0.1312 m3100 + 0.0319 m3219 + 0.0005 m3324 + 0.0619 m3388 + 0.0005 m3435 + 0.1243 m3439 + 0.0005 m3466 + 0.1983 m3758 + 0.0005 m3813 + 0.0005 m3935 + 0.0005 m3942 <-> m1586 | int | - | - | -
rsub_871 | m1716 + m2674 <-> m1668 + m3543 | int | - | - | -
rsub_6 | m1668 + m3178 -> m2674 | int | - | - | -
rsub_882 | m2202 + m2674 <-> m1668 + m3516 | int | - | - | -
rsub_937 | m1716 + m2674 <-> m1668 + m3543 | int | - | - | -
rsub_98 | m1668 + m3383 + m3543 -> m1716 + m2089 | int | - | - | -
rsub_715 | 3 m1716 + 2.33333 m2666 + m2808 + 2.33333 m3279 + 0.166667 m3342 -> 3 m1604 + m2081 + m2086 + 0.166667 m2674 + 0.166667 m3021 + 2.33333 m3274 + m3532 + m3543 | int | - | - | -
rsub_945 | m2666 + 2 m2677 + m3266 + m3275 + 2 m3279 + 2 m3342 <-> m2669 + 2 m2674 + m3271 + 2 m3274 + m3280 + 2 m3344 | int | - | - | -
rsub_470 | m2669 + m3280 + m3414 <-> m2865 + m3275 | int | - | - | -
rsub_468 | m2064 <-> m2865 | int | - | - | -
rsub_469 | m2865 <-> m2064 | int | - | - | -
rsub_471 | m2669 + m3271 + m3414 <-> m2865 + m3266 | int | - | - | -
rsub_631 | m3266 + m3280 <-> m3271 + m3275 | int | - | - | -
rsub_842 | 2 m2677 + m3266 + m3275 <-> 2 m2669 + m3271 + m3280 + m3344 | int | - | - | -
rsub_1329 | m3342 <-> m3344 | int | - | - | -
rsub_950 | 4 m2666 + 2 m3270 + 2 m3279 + 2 m3342 <-> 4 m2674 + 2 m3265 + 2 m3274 | int | - | - | -
rsub_839 | m3265 + m3279 <-> m3270 + m3274 | int | - | - | -
rsub_840 | m3270 + m3274 <-> m3265 + m3279 | int | - | - | -
rsub_920 | m3265 + m3279 <-> m3270 + m3274 | int | - | - | -
rsub_923 | m2444 + m2666 + m3270 <-> m2240 + m3265 | int | - | - | -
rsub_924 | m2444 + m2666 + m3279 <-> m2240 + m3274 | int | - | - | -
rsub_725 | m2666 + m3279 + m4079 <-> m1832 + m3274 | int | - | - | -
rsub_730 | m2666 + m3279 + m3738 <-> m3274 + m3733 | int | - | - | -
rsub_808 | m3274 + m3581 <-> m2666 + m3279 + m3588 | int | - | - | -
rsub_607 | m2666 + m3279 + m3342 + m3758 -> 2 m2674 + m3274 + m3388 | int | - | - | -
rsub_809 | m3274 + m3581 <-> m2666 + m3279 + m3577 | int | - | - | -
rsub_611 | m2666 + m3097 + m3279 + m3342 -> m202 + 2 m2674 + m3274 | int | - | - | -
rsub_612 | m202 + 2 m2666 + m3166 + 2 m3279 -> m251 + m2081 + m2086 + m2674 + 2 m3274 | int | - | - | -
rsub_613 | m251 + m2666 + m3279 + m3342 -> m187 + 2 m2674 + m3274 | int | - | - | -
rsub_810 | m2666 + m3279 + m3588 <-> m3274 + m3581 | int | - | - | -
rsub_930 | m3274 + m3624 <-> m2666 + m3279 + m3619 | int | - | - | -
rsub_615 | m2666 + m3100 + m3279 + m3342 -> m2504 + 2 m2674 + m3274 | int | - | - | -
rsub_935 | m464 + m2666 + m3279 <-> m465 + m3274 | int | - | - | -
rsub_933 | m464 + m2666 + m3270 <-> m465 + m3265 | int | - | - | -
rsub_931 | m3265 + m3624 <-> m2666 + m3270 + m3619 | int | - | - | -
rsub_616 | m2235 + m2666 + m3279 + m3342 -> m1699 + 2 m2674 + m3274 | int | - | - | -
rsub_84 | 2 m1822 + 2 m2666 + m3279 + m3342 -> 2 m1821 + m2674 + m3274 | int | - | - | -
rsub_1311 | m1822 + m3242 + m3560 <-> m1821 + m3241 + m3557 | int | - | - | -
rsub_1286 | 2 m3242 + m3560 <-> 2 m3241 + m3557 | int | - | - | -
rsub_1287 | m2341 + m3242 <-> m2339 + m3241 | int | - | - | -
rsub_974 | m2341 <-> m2339 | int | - | - | -
rsub_1289 | m3083 + m3242 <-> m3081 + m3241 | int | - | - | -
rsub_976 | m3083 <-> m3081 | int | - | - | -
rsub_1290 | m3242 + m3291 <-> m3241 + m3289 | int | - | - | -
rsub_1306 | m3242 + m3766 <-> m3241 + m3763 | int | - | - | -
rsub_971 | m3242 <-> m3241 | int | - | - | -
rsub_972 | m3242 <-> m3241 | int | - | - | -
rsub_973 | m3242 <-> m3241 | int | - | - | -
rsub_980 | m3242 <-> m3241 | int | - | - | -
rsub_981 | m3242 <-> m3241 | int | - | - | -
rsub_978 | m3291 <-> m3289 | int | - | - | -
rsub_1043 | m3557 <-> m3560 | int | - | - | -
rsub_1384 | m3558 <-> m3557 | int | - | - | -
rsub_959 | m2673 <-> m2666 | int | - | - | -
rsub_934 | m465 + m3619 <-> m464 + m3624 | int | - | - | -
rsub_1230 | m3579 <-> m3577 | int | - | - | -
rsub_806 | m3588 <-> m3577 | int | - | - | -
rsub_35 | m3543 + m4066 -> m2674 | int | - | - | -
rsub_881 | m1716 + m3516 <-> m2202 + m3543 | int | - | - | -
rsub_257 | m2686 + m3268 -> m2671 + m3272 + m3348 | int | - | - | -
rsub_702 | 4 m1577 + 3 m2671 + 3 m2686 + 3 m3272 -> 3 m2089 + 3 m2679 + 3 m3268 + 3 m3348 + m3383 | int | - | - | -
rsub_123 | m3119 + m3268 -> m2671 + m3272 + m3612 | int | - | - | -
rsub_632 | m3272 + m3277 -> m3268 + m3282 | int | - | - | -
rsub_1016 | m4043 <-> m4046 | int | - | - | -
rsub_610 | m344 + m3215 -> m2674 + m3816 | int | - | - | -
rsub_350 | m750 + m3987 <-> m3559 + m3988 | int | - | - | -
rsub_366 | m2413 + m3559 <-> m750 + m2417 | int | - | - | -
rsub_477 | m2417 + m2466 <-> m2413 + m3764 | int | - | - | -
rsub_480 | m2417 + m3988 <-> m2413 + m3987 | int | - | - | -
rsub_472 | m2466 + m3987 <-> m3764 + m3988 | int | - | - | -
rsub_772 | m3454 + m3686 -> m1964 + m3598 | int | - | - | -
rsub_965 | 0.0005 m634 + 0.0005 m635 + 0.0005 m636 + 0.0005 m637 + 0.0005 m638 + 0.0005 m639 + 0.0005 m640 + 0.0005 m641 + 0.0005 m642 + 0.0005 m643 + 0.0005 m644 + 0.0005 m645 + 0.0005 m646 + 0.0005 m647 + 0.0252 m648 + 0.0039 m649 + 0.0109 m650 + 0.0005 m651 + 0.0005 m652 + 0.0005 m653 + 0.0005 m654 + 0.0026 m655 + 0.0005 m656 + 0.0056 m657 + 0.0011 m658 + 0.0105 m659 + 0.0005 m660 + 0.0005 m661 + 0.0178 m662 + 0.0005 m663 + 0.0005 m664 + 0.0005 m665 + 0.0005 m666 + 0.0005 m667 + 0.0005 m668 + 0.0005 m669 + 0.0709 m670 + 0.0271 m672 + 0.0228 m674 + 0.0005 m675 + 0.0005 m676 + 0.0036 m677 + 0.0005 m678 + 0.0005 m679 + 0.0005 m680 + 0.0005 m681 + 0.0005 m682 + 0.2479 m689 + 0.0047 m690 + 0.0054 m691 + 0.0005 m692 + 0.1143 m693 + 0.2781 m694 + 0.0005 m695 + 0.0005 m696 + 0.1271 m697 + 0.0005 m698 + 0.0005 m699 + 0.0005 m700 <-> m683 | int | - | - | -
rsub_609 | m344 + m3166 -> m2086 + m3162 | int | - | - | -
rsub_1006 | m3342 <-> m3351 | int | - | - | -
rsub_351 | m3602 + m3728 <-> 2 m3719 | int | - | - | -
rsub_546 | m1674 + m3547 <-> m1721 + m2680 | int | - | - | -
rsub_547 | m1674 + m3547 <-> m1721 + m2680 | int | - | - | -
rsub_548 | m1674 + m3547 <-> m1721 + m2680 | int | - | - | -
rsub_549 | m1674 + m3547 <-> m1721 + m2680 | int | - | - | -
rsub_550 | m1721 + m2680 <-> m1674 + m3547 | int | - | - | -
rsub_551 | m1721 + m2680 <-> m1674 + m3547 | int | - | - | -
rsub_552 | m1674 + m3547 <-> m1721 + m2680 | int | - | - | -
rsub_553 | m1674 + m3547 <-> m1721 + m2680 | int | - | - | -
rsub_554 | m1674 + m3547 <-> m1721 + m2680 | int | - | - | -
rsub_555 | m1674 + m3547 <-> m1721 + m2680 | int | - | - | -
rsub_556 | m1674 + m3547 <-> m1721 + m2680 | int | - | - | -
rsub_557 | m1721 + m2680 <-> m1674 + m3547 | int | - | - | -
rsub_558 | m1674 + m3547 <-> m1721 + m2680 | int | - | - | -
rsub_559 | m1674 + m3547 <-> m1721 + m2680 | int | - | - | -
rsub_560 | m1721 + m2680 <-> m1674 + m3547 | int | - | - | -
rsub_561 | m1674 + m3547 <-> m1721 + m2680 | int | - | - | -
rsub_562 | m1721 + m2680 <-> m1674 + m3547 | int | - | - | -
rsub_563 | m1674 + m3547 <-> m1721 + m2680 | int | - | - | -
rsub_564 | m1721 + m2680 <-> m1674 + m3547 | int | - | - | -
rsub_565 | m1674 + m3547 <-> m1721 + m2680 | int | - | - | -
rsub_566 | m1674 + m3547 <-> m1721 + m2680 | int | - | - | -
rsub_567 | m1674 + m3547 <-> m1721 + m2680 | int | - | - | -
rsub_568 | m1721 + m2680 <-> m1674 + m3547 | int | - | - | -
rsub_569 | m1721 + m2680 <-> m1674 + m3547 | int | - | - | -
rsub_570 | m1674 + m3547 <-> m1721 + m2680 | int | - | - | -
rsub_571 | m1674 + m3547 <-> m1721 + m2680 | int | - | - | -
rsub_572 | m1674 + m3547 <-> m1721 + m2680 | int | - | - | -
rsub_573 | m1674 + m3547 <-> m1721 + m2680 | int | - | - | -
rsub_574 | m1674 + m3547 <-> m1721 + m2680 | int | - | - | -
rsub_575 | m1674 + m3547 <-> m1721 + m2680 | int | - | - | -
rsub_576 | m1674 + m3547 <-> m1721 + m2680 | int | - | - | -
rsub_577 | m1674 + m3547 <-> m1721 + m2680 | int | - | - | -
rsub_578 | m1674 + m3547 <-> m1721 + m2680 | int | - | - | -
rsub_579 | m1674 + m3547 <-> m1721 + m2680 | int | - | - | -
rsub_580 | m1674 + m3547 <-> m1721 + m2680 | int | - | - | -
rsub_581 | m1674 + m3547 <-> m1721 + m2680 | int | - | - | -
rsub_582 | m1674 + m3547 <-> m1721 + m2680 | int | - | - | -
rsub_583 | m1674 + m3547 <-> m1721 + m2680 | int | - | - | -
rsub_584 | m1674 + m3547 <-> m1721 + m2680 | int | - | - | -
rsub_585 | m1674 + m3547 <-> m1721 + m2680 | int | - | - | -
rsub_586 | m1721 + m2680 <-> m1674 + m3547 | int | - | - | -
rsub_587 | m1721 + m2680 <-> m1674 + m3547 | int | - | - | -
rsub_588 | m1674 + m3547 <-> m1721 + m2680 | int | - | - | -
rsub_589 | m1721 + m2680 <-> m1674 + m3547 | int | - | - | -
rsub_590 | m1721 + m2680 <-> m1674 + m3547 | int | - | - | -
rsub_591 | m1674 + m3547 <-> m1721 + m2680 | int | - | - | -
rsub_592 | m1674 + m3547 <-> m1721 + m2680 | int | - | - | -
rsub_593 | m1674 + m3547 <-> m1721 + m2680 | int | - | - | -
rsub_594 | m1674 + m3547 <-> m1721 + m2680 | int | - | - | -
rsub_595 | m1674 + m3547 <-> m1721 + m2680 | int | - | - | -
rsub_596 | m1721 + m2680 <-> m1674 + m3547 | int | - | - | -
rsub_597 | m1721 + m2680 <-> m1674 + m3547 | int | - | - | -
rsub_598 | m1721 + m2680 <-> m1674 + m3547 | int | - | - | -
rsub_599 | m1721 + m2680 <-> m1674 + m3547 | int | - | - | -
rsub_600 | m1721 + m2680 <-> m1674 + m3547 | int | - | - | -
rsub_233 | m2460 + m2875 <-> m2464 + m2841 | int | - | - | -
rsub_147 | m1740 <-> m2464 | int | - | - | -
rsub_161 | m2464 -> m3178 | int | - | - | -
rsub_235 | m2875 + m3172 <-> m2841 + m3178 | int | - | - | -
rsub_237 | m2544 + m2875 <-> m2546 + m2841 | int | - | - | -
rsub_284 | m2875 + m4034 <-> m2841 + m4014 | int | - | - | -
rsub_326 | m3534 + m4034 <-> m2676 + m4014 | int | - | - | -
rsub_328 | m3534 + m3853 <-> m2316 + m2676 | int | - | - | -
rsub_329 | m2663 + m3534 <-> m2631 + m2676 | int | - | - | -
rsub_843 | m2677 + m3567 <-> m2087 + m3563 | int | - | - | -
rsub_476 | m2087 + m3743 <-> m2244 + m3767 | int | - | - | -
rsub_1293 | m4029 <-> m4027 | int | - | - | -
rsub_1232 | m3627 <-> m3629 | int | - | - | -
rsub_1161 | m3948 <-> m3950 | int | - | - | -
rsub_1160 | m3860 <-> m3862 | int | - | - | -
rsub_1038 | m3689 <-> m3686 | int | - | - | -
rsub_1385 | m3687 <-> m3686 | int | - | - | -
rsub_1046 | m3852 <-> m3850 | int | - | - | -
rsub_1082 | m3850 + m3986 <-> m3852 + m3983 | int | - | - | -
rsub_1034 | m3983 <-> m3986 | int | - | - | -
rsub_1387 | m3984 <-> m3983 | int | - | - | -
rsub_1391 | m3851 <-> m3850 | int | - | - | -
rsub_1040 | m3496 <-> m3498 | int | - | - | -
rsub_1383 | m3497 <-> m3496 | int | - | - | -
rsub_1039 | m3978 <-> m3980 | int | - | - | -
rsub_1386 | m3979 <-> m3978 | int | - | - | -
rsub_1045 | m4050 <-> m4053 | int | - | - | -
rsub_1388 | m4051 <-> m4050 | int | - | - | -
rsub_1378 | m2586 <-> m2585 | int | - | - | -
rsub_1367 | m3416 + m3846 <-> m3417 + m3845 | int | - | - | -
rsub_1032 | m3152 <-> m3148 | int | - | - | -
rsub_1381 | m3149 <-> m3148 | int | - | - | -
rsub_40 | m1243 + m2565 -> m1241 + m2081 | int | - | - | -
rsub_61 | m1637 + m2142 -> m2140 | int | - | - | -
rsub_331 | 2 m2137 <-> m2143 + m2150 | int | - | - | -
rsub_409 | m1712 -> m1734 + m2081 | int | - | - | -
rsub_29 | m2552 + m3171 -> m2681 | int | - | - | -
rsub_31 | m2461 + m2552 -> m2681 | int | - | - | -
rsub_32 | 2 m2552 -> m2681 | int | - | - | -
rsub_1017 | m4030 <-> m4032 | int | - | - | -
rsub_1382 | m3200 <-> m3199 | int | - | - | -
rsub_1024 | m3300 <-> m3301 | int | - | - | -
rsub_1404 | ext_157 <-> ext_158 | ext | - | - | -
rsub_1405 | ext_159 <-> ext_160 | ext | - | - | -
rsub_1406 | ext_161 <-> ext_162 | ext | - | - | -
rsub_1407 | ext_163 <-> ext_164 | ext | - | - | -
rsub_281 | ext_85 <-> ext_86 | ext | - | - | -
rsub_359 | ext_87 <-> ext_88 | ext | - | - | -
rsub_360 | ext_89 <-> ext_90 | ext | - | - | -
rsub_361 | ext_91 <-> ext_92 | ext | - | - | -
rsub_362 | ext_93 <-> ext_94 | ext | - | - | -
rsub_369 | ext_95 <-> ext_96 | ext | - | - | -
rsub_457 | ext_97 <-> ext_98 | ext | - | - | -
rsub_711 | ext_99 <-> ext_100 | ext | - | - | -
rsub_804 | m2366 + m3461 <-> m385 + m2364 | int | - | - | -
rsub_802 | m2366 + m3153 <-> m2364 + m3156 | int | - | - | -
rsub_805 | m2366 + m3461 <-> m385 + m2364 | int | - | - | -
rsub_801 | m3156 + m3461 <-> m385 + m3153 | int | - | - | -
rsub_803 | m3156 + m3461 <-> m385 + m3153 | int | - | - | -
rsub_815 | ext_101 <-> ext_102 | ext | - | - | -
rsub_816 | ext_103 <-> ext_104 | ext | - | - | -
rsub_817 | ext_105 <-> ext_106 | ext | - | - | -
rsub_818 | ext_107 <-> ext_108 | ext | - | - | -
rsub_819 | ext_109 <-> ext_110 | ext | - | - | -
rsub_820 | ext_111 <-> ext_112 | ext | - | - | -
rsub_821 | ext_113 <-> ext_114 | ext | - | - | -
rsub_822 | ext_115 <-> ext_116 | ext | - | - | -
rsub_823 | ext_117 <-> ext_118 | ext | - | - | -
rsub_824 | ext_119 <-> ext_120 | ext | - | - | -
rsub_825 | ext_121 <-> ext_122 | ext | - | - | -
rsub_826 | ext_123 <-> ext_124 | ext | - | - | -
rsub_827 | ext_125 <-> ext_126 | ext | - | - | -
rsub_828 | ext_127 <-> ext_128 | ext | - | - | -
rsub_829 | ext_129 <-> ext_130 | ext | - | - | -
rsub_830 | ext_131 <-> ext_132 | ext | - | - | -
rsub_831 | ext_133 <-> ext_134 | ext | - | - | -
rsub_832 | ext_135 <-> ext_136 | ext | - | - | -
rsub_833 | ext_137 <-> ext_138 | ext | - | - | -
rsub_834 | ext_139 <-> ext_140 | ext | - | - | -
rsub_835 | ext_141 <-> ext_142 | ext | - | - | -
rsub_836 | ext_143 <-> ext_144 | ext | - | - | -
rsub_837 | ext_145 <-> ext_146 | ext | - | - | -
rsub_927 | ext_147 <-> ext_148 | ext | - | - | -
rsub_928 | ext_149 <-> ext_150 | ext | - | - | -
rsub_929 | ext_151 <-> ext_152 | ext | - | - | -
rsub_948 | ext_153 <-> ext_154 | ext | - | - | -
rsub_949 | ext_155 <-> ext_156 | ext | - | - | -
rsub_998 | m3343 <-> m3352 | int | - | - | -
rsub_999 | m2460 -> m2461 | int | - | - | -
rsub_1312 | m2808 -> m2809 | int | - | - | -
rsub_436 | m294 + m3173 <-> m295 + m2675 | int | - | - | -
rsub_437 | m295 + m2675 <-> m294 + m3173 | int | - | - | -
rsub_439 | m295 + m2675 <-> m294 + m3173 | int | - | - | -
rsub_438 | m293 + m2675 <-> m288 + m3173 | int | - | - | -
rsub_440 | m293 + m2675 <-> m288 + m3173 | int | - | - | -
rsub_441 | m293 + m2675 <-> m288 + m3173 | int | - | - | -
rsub_7 | 304 m1605 + 63 m1638 + 27 m1704 + 17 m1710 + 36 m1713 + 35 m2123 + 62 m2566 + 20 m2571 + 13 m2586 + 16 m2803 + 9 m2868 + 64 m3051 + 60 m3149 + 7 m3200 + 35 m3497 + 304 m3534 + 24 m3558 + 28 m3687 + 29 m3851 + 2 m3979 + 19 m3984 + 43 m4051 -> 304 m1717 + 304 m2676 | int | - | - | -
rsub_705 | m1245 + m2672 + m3273 <-> m3269 + m3810 | int | - | - | -
rsub_706 | m3269 + m3283 <-> m3273 + m3278 | int | - | - | -
rsub_707 | m1245 + m2672 + m3273 <-> m3269 + m3810 | int | - | - | -
rsub_714 | m3273 + m3278 <-> m3269 + m3283 | int | - | - | -
rsub_838 | m3273 + m3278 <-> m3269 + m3283 | int | - | - | -
rsub_932 | m3269 + m3283 <-> m3273 + m3278 | int | - | - | -
rsub_712 | m1245 + m2672 + m3283 <-> m3278 + m3810 | int | - | - | -
rsub_719 | m4079 <-> m1349 | int | - | - | -